One subsystem of KBase model GCF_000755145.1, a genome-scale metabolic model of Treponema putidum: 30 reactions and 15 genes.
The model file names no subsystems; reactions are grouped by the subsystem or pathway that their identifiers have in BiGG, VMH, KEGG or MetaCyc, so a group may be only a fragment of its pathway.

- ATP + H+ + Cob(I)yrinate diamide <=> Triphosphate + Adenosyl cobyrinate diamide in the cytosol. ATP:cob(I)yrinic acid-a,c-diamide Cobeta-adenosyltransferase (EC 2.5.1.17), encoded by JO40_RS04335.
- ATP + H+ + Cobinamide <=> Triphosphate + Adenosyl cobinamide in the cytosol. ATP:cobinamide Cobeta-adenosyltransferase (EC 2.5.1.17), encoded by JO40_RS04335.
- ATP + 1-Aminopropan-2-ol + Adenosylcobyric acid <=> ADP + Phosphate + H+ + Adenosyl cobinamide in the cytosol. adenosylcobyric acid:(R)-1-aminopropan-2-ol ligase (ADP-forming) (EC 6.3.1.10), encoded by JO40_RS12535.
- ATP + Adenosyl cobinamide => ADP + H+ + Adenosyl cobinamide phosphate in the cytosol. Adenosyl cobinamide kinase (EC 2.7.1.156), no gene assigned.
- ATP + (R)-1-Aminopropan-2-yl phosphate + Adenosylcobyric acid <=> ADP + Phosphate + H+ + Adenosyl cobinamide phosphate in the cytosol. adenosylcobyric acid:(R)-1-aminopropan-2-yl phosphate ligase (EC 6.3.1.10), encoded by JO40_RS12535.
- GTP + Adenosyl cobinamide phosphate => PPi + H+ + Adenosylcobinamide-GDP in the cytosol. Adenosyl cobinamide phosphate guanyltransferase (EC 2.7.7.62), no gene assigned.
- alpha-Ribazole + Adenosylcobinamide-GDP <=> H+ + GMP + Calomide in the cytosol. Adenosylcobalamin 5'-phosphate synthase (EC 2.7.8.26), encoded by JO40_RS08045.
- 4 H2O + 4 ATP + 4 L-Glutamine + Adenosyl cobyrinate diamide <=> 4 ADP + 4 Phosphate + 4 L-Glutamate + 4 H+ + Adenosylcobyric acid in the cytosol. adenosylcobyric acid synthase (glutamine-hydrolysing) (EC 6.3.5.10), encoded by JO40_RS07390.
- ATP + L-Glutamate + tRNA-Glu => PPi + AMP + H+ + L-Glutamyl-tRNA-Glu in the cytosol. L-Glutamate:tRNA(Glu) ligase (AMP-forming) (EC 6.1.1.17, 6.1.1.24), encoded by JO40_RS05045.
- H+ + L-Threonine phosphate => CO2 + (R)-1-Aminopropan-2-yl phosphate in the cytosol. L-threonine-O-3-phosphate carboxy-lyase (EC 4.1.1.81), encoded by JO40_RS05510.
- 2 H+ + Cobalt-precorrin 8 <=> Cobyrinate in the cytosol. precorrin-8X methylmutase (EC 5.4.1.2, 5.4.99.60), encoded by JO40_RS02065.
- S-Adenosyl-L-methionine + Precorrin 3B <=> S-Adenosyl-homocysteine + 2 H+ + Precorrin 4 in the cytosol. S-Adenosyl-L-methionine:precorrin-3B C17-methyltransferase (EC 2.1.1.131), encoded by JO40_RS02555.
- S-Adenosyl-L-methionine + Cobalt-precorrin 4 <=> S-Adenosyl-homocysteine + H+ + Cobalt-precorrin 5 in the cytosol. cobalt-precorrin-4 methyltransferase (EC 2.1.1.133), encoded by JO40_RS02595.
- S-Adenosyl-L-methionine + Precorrin 2 <=> S-Adenosyl-homocysteine + H+ + Precorrin 3A in the cytosol. S-Adenosyl-L-methionine:precorrin-4 C20-methyltransferase (EC 2.1.1.130), encoded by JO40_RS04075 and JO40_RS03290.
- S-Adenosyl-L-methionine + Precorrin 4 <=> S-Adenosyl-homocysteine + H+ + Precorrin 5 in the cytosol. S-adenosyl-L-methionine:precorrin-4 C11 methyltransferase (EC 2.1.1.133), encoded by JO40_RS02595.
- S-Adenosyl-L-methionine + Cobalt-precorrin 3 <=> S-Adenosyl-homocysteine + Cobalt-precorrin 4 in the cytosol. precorrin-3B C17-methyltransferase (EC 2.1.1.131), encoded by JO40_RS02555.
- Nicotinate ribonucleotide + Dimethylbenzimidazole <=> H+ + Niacin + alpha-Ribazole 5'-phosphate in the cytosol. Nicotinate-nucleotide:dimethylbenzimidazole phospho-D-ribosyltransferase (EC 2.4.2.21), encoded by JO40_RS06455.
- H2O + alpha-Ribazole 5'-phosphate => Phosphate + alpha-Ribazole in the cytosol. alpha-ribazole 5-phosphate phosphatase (EC 3.1.3.73), encoded by JO40_RS08040.
- 2 H+ + Siroheme <=> Sirohydrochlorin + Fe2+ in the cytosol. S-Adenosyl-L-methionine:uroporphyrin-III C-methyltransferase (EC 4.99.1.4), encoded by JO40_RS03285.
- Co2+ + Sirohydrochlorin <=> 2 H+ + Cobalt-precorrin 2 in the cytosol. sirohydrochlorin cobalt-lyase (EC 4.99.1.3), encoded by JO40_RS03285.
- O2 + 4 H+ + 4 Fe2+ <=> 2 H2O + 4 fe3 in the cytosol. Fe(II):oxygen oxidoreductase (EC 1.16.3.1), encoded by JO40_RS05075.
- Protoporphyrin + Fe2+ => Heme + 2 H+ in the cytosol. protoheme ferro-lyase (protoporphyrin-forming) (EC 4.99.1.1), no gene assigned.
- 3 H+ + Precorrin 8 <=> Hydrogenobyrinate in the cytosol. Precorrin 8X 11,12-methylmutase (EC 5.4.1.2, 5.4.99.61), encoded by JO40_RS02065.
- 2 5-Aminolevulinate => 2 H2O + H+ + Porphobilinogen in the cytosol. 5-aminolevulinate hydro-lyase (adding 5-aminolevulinate and cyclizing; porphobilinogen-forming) (EC 4.2.1.24), no gene assigned.
- H2O + 4 Porphobilinogen => 4 NH3 + Hydroxymethylbilane in the cytosol. porphobilinogen:(4-[2-carboxyethyl]-3-[carboxymethyl]pyrrol-2-yl)methyltransferase (hydrolysing) (EC 2.5.1.61, 4.3.1.8), no gene assigned.
- Hydroxymethylbilane => H2O + UroporphyrinogenIII in the cytosol. Hydroxymethylbilane hydro-lyase(cyclizing) (EC 4.2.1.75), no gene assigned.
- 2 S-Adenosyl-L-methionine + UroporphyrinogenIII => 2 S-Adenosyl-homocysteine + H+ + Precorrin 2 in the cytosol. S-Adenosyl-L-methionine:uroporphyrin-III C-methyltransferase (EC 2.1.1.107), no gene assigned.
- NAD + Precorrin 2 => NADH + 2 H+ + Sirohydrochlorin in the cytosol. S-Adenosyl-L-methionine:uroporphyrin-III C-methyltransferase (EC 1.3.1.76), no gene assigned.
- 4 H+ + UroporphyrinogenIII => 4 CO2 + CoproporphyrinogenIII in the cytosol. Uroporphyrinogen-III carboxy-lyase (EC 4.1.1.37), no gene assigned.
- 6 H2O + 2 Protoporphyrin => 3 O2 + 2 ProtoporphyrinogenIX in the cytosol. Protoporphyrinogen-IX:oxygen oxidoreductase (EC 1.3.3.4), no gene assigned.

Subsystem: Porphyrin and chlorophyll metabolism